One subsystem of 1898206.0 (lanl/friendlyNets), a genome-scale metabolic model of Spirochaetaceae bacterium: 20 reactions and 19 genes.
The model file names no subsystems; reactions are grouped by the subsystem or pathway that their identifiers have in BiGG, VMH, KEGG or MetaCyc, so a group may be only a fragment of its pathway.

reaction | equation | compartment | EC | gene rule | PMID
Shikimate:NADP+ 3-oxidoreductase | Shikimate + NADP ⇌ 3-Dehydroshikimate + NADPH + H+ | cytosol | 1.1.1.25, 1.1.1.282 | UCF99555.1 or UCF96101.1 | -
L-arogenate hydro-lyase (decarboxylating; L-phenylalanine-forming) | Pretyrosine + H+ → H2O + CO2 + L-Phenylalanine | cytosol | 4.2.1.51, 4.2.1.91 | UCF98644.1 | -
Phosphoenolpyruvate:D-erythrose-4-phosphate C-(1-carboxyvinyl)transferase (phosphate hydrolysing, 2-carboxy-2-oxoethyl-forming) | H2O + Phosphoenolpyruvate + D-Erythrose4-phosphate → Phosphate + DAHP | cytosol | 2.5.1.54, 4.1.2.15 | UCF96792.1 and UCF97884.1 | -
2-Dehydro-3-deoxy-D-arabino-heptonate 7-phosphate phosphate-lyase (cyclyzing) | DAHP → 5-Dehydroquinate + Phosphate | cytosol | 4.2.3.4 | UCF98739.1 or UCF96063.1 | -
3-Dehydroquinate hydro-lyase | 5-Dehydroquinate → H2O + 3-Dehydroshikimate | cytosol | 4.2.1.10 | UCF99556.1 or UCF99557.1 | -
2-amino-3,7-dideoxy-D-threo-hept-6-ulosonate synthase | 6-deoxy-5-ketofructose 1-phosphate + L-Aspartate4-semialdehyde ⇌ Hydroxypyruvaldehyde phosphate + 2-Amino-3,7-dideoxy-D-threo-hept-6-ulosonic acid | cytosol | 2.2.1.-, 2.2.1.10, 4.1.2.- | UCF97037.1 | -
ATP:shikimate 3-phosphotransferase | ATP + Shikimate → ADP + H+ + 3-phosphoshikimate | cytosol | 2.7.1.71 | - | -
Phosphoenolpyruvate:3-phosphoshikimate 5-O-(1-carboxyvinyl)-transferase | 3-phosphoshikimate + Phosphoenolpyruvate ⇌ Phosphate + 5-O--1-Carboxyvinyl-3-phosphoshikimate | cytosol | 2.5.1.19 | UCF98738.1 | -
5-O-(1-Carboxyvinyl)-3-phosphoshikimate phosphate-lyase (chorismate-forming) | 5-O--1-Carboxyvinyl-3-phosphoshikimate → Phosphate + Chorismate | cytosol | 4.2.3.5 | UCF97123.1 | -
Chorismate pyruvate-lyase (amino-accepting) | L-Glutamine + Chorismate → Anthranilate + Pyruvate + L-Glutamate + H+ | cytosol | 4.1.3.27 | UCF97474.1 | -
N-(5-Phospho-D-ribosyl)anthranilate:pyrophosphate phosphoribosyl-transferase | Anthranilate + PRPP → PPi + H+ + N-5-phosphoribosyl-anthranilate | cytosol | 2.4.2.18 | UCF97475.1 | -
N-(5-Phospho-beta-D-ribosyl)anthranilate ketol-isomerase | N-5-phosphoribosyl-anthranilate ⇌ 1-(2-carboxyphenylamino)-1-deoxyribulose 5-phosphate | cytosol | 5.3.1.24 | UCF97477.1 | -
1-(2-Carboxyphenylamino)-1-deoxy-D-ribulose-5-phosphate carboxy-lyase(cyclizing) | H+ + 1-(2-carboxyphenylamino)-1-deoxyribulose 5-phosphate → H2O + CO2 + Indoleglycerol phosphate | cytosol | 4.1.1.48 | UCF97476.1 | -
(1S,2R)-1-C-(indol-3-yl)glycerol 3-phosphate D-glyceraldehyde-3-phosphate-lyase | Indoleglycerol phosphate ⇌ Glyceraldehyde3-phosphate + indol | cytosol | 4.1.2.8, 4.2.1.20 | UCF97478.1 and UCF97479.1 | -
L-serine hydro-lyase (adding indole; L-tryptophan-forming) | L-Serine + indol → H2O + L-Tryptophan | cytosol | 4.2.1.122, 4.2.1.20 | UCF97478.1 and UCF97479.1 | -
Chorismate pyruvatemutase | Chorismate → Prephenate | cytosol | 5.4.99.5 | UCF98644.1 | -
Prephenate:NAD+ oxidoreductase(decarboxylating) | Prephenate + NAD → p-hydroxyphenylpyruvate + NADH + CO2 | cytosol | 1.3.1.12 | UCF98738.1 or UCG00001.1 | -
Prephenate:NADP+ oxidoreductase(decarboxylating) | NADP + Prephenate → NADPH + CO2 + p-hydroxyphenylpyruvate | cytosol | 1.3.1.13 | UCG00001.1 | -
prephenate hydro-lyase (decarboxylating; phenylpyruvate-forming) | H+ + Prephenate → Phenylpyruvate + H2O + CO2 | cytosol | 4.2.1.51, 4.2.1.91 | UCF98644.1 | -
chorismate pyruvate-lyase (amino-accepting; anthranilate-forming) | NH3 + Chorismate → H2O + Pyruvate + H+ + Anthranilate | cytosol | 4.1.3.27 | UCF97474.1 | -

Genes: UCF97478.1, UCF97479.1, UCF98738.1, UCG00001.1, UCF98739.1, UCF96063.1, UCF97474.1, UCF98644.1, UCF99555.1, UCF96101.1, UCF97123.1, UCF97477.1, UCF97475.1, UCF99556.1, UCF99557.1, UCF96792.1, UCF97884.1, UCF97476.1, UCF97037.1

Subsystem: Phenylalanine, tyrosine and tryptophan biosynthesis